wogonin metabolism in an organism or community that the file does not name
Subsystem of Prokaryote_Universal (emmamglass/reconstructor), a genome-scale metabolic model of an organism or community that the file does not name. It holds 3 reactions.
The model file names no subsystems; reactions are grouped by the subsystem or pathway that their identifiers have in BiGG, VMH, KEGG or MetaCyc, so a group may be only a fragment of its pathway.

1. rxn41823_c, EC 3.2.1.167
   H2O + 5,7-dihydroxy-8-methoxyflavone 7-O-beta-D-glucuronate ⇌ Glucuronate + Wogonin  (cytosol)

2. rxn45409_c
   UDP-glucose + Wogonin → UDP + wogonin 7-O-glucoside  (cytosol)

3. rxn47969_c
   UDPglucuronate + Wogonin → UDP + 5,7-dihydroxy-8-methoxyflavone 7-O-beta-D-glucuronate  (cytosol)